Nwino SBML fbc format (chaplenf/microBiome-v2.1): D-Glutamine and D-glutamate metabolism
Organism: an organism or community that the file does not name
3 reactions and 3 genes.
The model file names no subsystems; reactions are grouped by the subsystem or pathway that their identifiers have in BiGG, VMH, KEGG or MetaCyc, so a group may be only a fragment of its pathway.

1. UDP-N-acetylmuramate:L-alanine ligase (ADP-forming), EC 6.3.2.8
   ATP + L-Alanine + UDP-MurNAc → ADP + Phosphate + H+ + UDP-N-acetylmuramoyl-L-alanine  (cytosol)
   Genes: peg__SBML_DOT__2993 [peg_._2993]

2. UDP-N-acetylmuramoyl-L-alanine:D-glutamate ligase(ADP-forming), EC 6.3.2.9
   ATP + D-Glutamate + UDP-N-acetylmuramoyl-L-alanine → ADP + Phosphate + H+ + UDP-N-acetylmuramoyl-L-alanyl-D-glutamate  (cytosol)
   Genes: peg__SBML_DOT__2992 [peg_._2992]

3. L-Glutamate racemase, EC 5.1.1.3
   L-Glutamate ⇌ D-Glutamate  (cytosol)
   Genes: peg__SBML_DOT__2132 [peg_._2132]

Genes: peg__SBML_DOT__2992, peg__SBML_DOT__2993, peg__SBML_DOT__2132